Lipoic acid metabolism - Porphyrobacter sp. YT40
KEGG pathway pot00785
Organism: Porphyrobacter sp. YT40 (Prokaryotes > Bacteria > Alphaproteobacteria > Porphyrobacter)
The steps and any description are KEGG's general ones. This genome's genes are matched to them by orthology.
Class: Metabolism > Metabolism of cofactors and vitamins

Pyruvate oxidation, pyruvate => acetyl-CoA (module M00307, complete in this genome)
1. Pyruvate + Thiamin diphosphate => 2-(alpha-Hydroxyethyl)thiamine diphosphate. Pyruvate + Thiamin diphosphate <=> 2-(alpha-Hydroxyethyl)thiamine diphosphate + CO2 (R00014, EC 1.2.4.1). Catalysed by pyruvate dehydrogenase E1 component subunit alpha: pdhA (E2E27_11125); pyruvate dehydrogenase E1 component subunit beta: E2E27_11130.
2. 2-(alpha-Hydroxyethyl)thiamine diphosphate + Enzyme N6-(lipoyl)lysine <=> [Dihydrolipoyllysine-residue acetyltransferase] S-acetyldihydrolipoyllysine + Thiamin diphosphate (R03270, EC 1.2.4.1). Catalysed by pyruvate dehydrogenase E1 component subunit alpha: pdhA; pyruvate dehydrogenase E1 component subunit beta: E2E27_11130.
3. [Dihydrolipoyllysine-residue acetyltransferase] S-acetyldihydrolipoyllysine => Acetyl-CoA + Enzyme N6-(dihydrolipoyl)lysine. Acetyl-CoA + Enzyme N6-(dihydrolipoyl)lysine <=> CoA + [Dihydrolipoyllysine-residue acetyltransferase] S-acetyldihydrolipoyllysine (R02569, EC 2.3.1.12). Catalysed by pyruvate dehydrogenase E2 component (dihydrolipoyllysine-residue acetyltransferase): E2E27_11320.
  Alternative to steps 1-3: Pyruvate => Acetyl-CoA. Pyruvate + CoA + NAD+ <=> Acetyl-CoA + CO2 + NADH + H+ (R00209, EC 1.2.1.104). Catalysed by pyruvate dehydrogenase E1 component subunit alpha: pdhA; pyruvate dehydrogenase E1 component subunit beta: E2E27_11130; dihydrolipoyl dehydrogenase: lpdA (E2E27_09655), lpdA (E2E27_11305), E2E27_15125; pyruvate dehydrogenase E2 component (dihydrolipoyllysine-residue acetyltransferase): E2E27_11320.
4. Enzyme N6-(dihydrolipoyl)lysine <=> Enzyme N6-(lipoyl)lysine. Enzyme N6-(dihydrolipoyl)lysine + NAD+ <=> Enzyme N6-(lipoyl)lysine + NADH + H+ (R07618, EC 1.8.1.4). Catalysed by dihydrolipoyl dehydrogenase: lpdA, E2E27_15125.

Lipoic acid biosynthesis, plants and bacteria, octanoyl-ACP => dihydrolipoyl-E2/H (module M00881, complete in this genome)
1. Octanoyl-[acp] => [Lipoyl-carrier protein E2]-N6-octanoyl-L-lysine. Octanoyl-[acp] + Lipoyl-carrier protein E2 <=> [Lipoyl-carrier protein E2]-N6-octanoyl-L-lysine + Acyl-carrier protein (R12427, EC 2.3.1.181). Catalysed by lipoyl(octanoyl) transferase: lipB (E2E27_17365).
2. [Lipoyl-carrier protein E2]-N6-octanoyl-L-lysine => Enzyme N6-(dihydrolipoyl)lysine. [Lipoyl-carrier protein E2]-N6-octanoyl-L-lysine + [Fe-S] cluster scaffold protein carrying a [4Fe-4S]2+ cluster + 2 S-Adenosyl-L-methionine + 2 Reduced [2Fe-2S] ferredoxin + 8 H+ <=> Enzyme N6-(dihydrolipoyl)lysine + [Fe-S] cluster scaffold protein + 2 Hydrogen sulfide + 4 Fe2+ + 2 L-Methionine + 2 5'-Deoxyadenosine + 2 Oxidized [2Fe-2S] ferredoxin (R12423, EC 2.8.1.8). Catalysed by lipoyl synthase: lipA (E2E27_11180).
3. From the substrate of step 1: Octanoyl-[acp] => [Glycine cleavage system H]-N6-octanoyl-L-lysine. Octanoyl-[acp] + Glycine cleavage system H <=> [Glycine cleavage system H]-N6-octanoyl-L-lysine + Acyl-carrier protein (R12428, EC 2.3.1.181). Catalysed by lipoyl(octanoyl) transferase: lipB.
4. [Glycine cleavage system H]-N6-octanoyl-L-lysine => Dihydrolipoylprotein. [Glycine cleavage system H]-N6-octanoyl-L-lysine + [Fe-S] cluster scaffold protein carrying a [4Fe-4S]2+ cluster + 2 S-Adenosyl-L-methionine + 2 Reduced [2Fe-2S] ferredoxin + 8 H+ <=> Dihydrolipoylprotein + [Fe-S] cluster scaffold protein + 2 Hydrogen sulfide + 4 Fe2+ + 2 L-Methionine + 2 5'-Deoxyadenosine + 2 Oxidized [2Fe-2S] ferredoxin (R12424, EC 2.8.1.8). Catalysed by lipoyl synthase: lipA.

Glycine cleavage system (module M00621, complete in this genome)
1. Glycine + Lipoylprotein <=> [Protein]-S8-aminomethyldihydrolipoyllysine + CO2 (R03425, EC 1.4.4.2). Catalysed by glycine cleavage system P protein (glycine dehydrogenase) subunit 1: E2E27_06135; glycine cleavage system P protein (glycine dehydrogenase) subunit 2: E2E27_06140.
2. [Protein]-S8-aminomethyldihydrolipoyllysine + Tetrahydrofolate <=> Dihydrolipoylprotein + 5,10-Methylenetetrahydrofolate + Ammonia (R04125, EC 2.1.2.10). Catalysed by glycine cleavage system T protein (aminomethyltransferase): gcvT (E2E27_06120).
3. Dihydrolipoylprotein <=> Lipoylprotein. Dihydrolipoylprotein + NAD+ <=> Lipoylprotein + NADH + H+ (R03815, EC 1.8.1.4). Catalysed by dihydrolipoyl dehydrogenase: lpdA, E2E27_15125.
4. From the substrate of step 2: Glycine + Tetrahydrofolate => Ammonia + 5,10-Methylenetetrahydrofolate. Glycine + Tetrahydrofolate + NAD+ <=> 5,10-Methylenetetrahydrofolate + Ammonia + CO2 + NADH + H+ (R01221, EC 1.4.1.27). Catalysed by glycine cleavage system P protein (glycine dehydrogenase) subunit 1: E2E27_06135; glycine cleavage system P protein (glycine dehydrogenase) subunit 2: E2E27_06140; dihydrolipoyl dehydrogenase: lpdA, E2E27_15125; glycine cleavage system T protein (aminomethyltransferase): gcvT; glycine cleavage system H protein: gcvH (E2E27_06125).

Further reactions
  Links Enzyme N6-(dihydrolipoyl)lysine + 2-Methylpropanoyl-CoA and [Dihydrolipoyllysine-residue (2-methylpropanoyl)transferase] S-(2-methylpropanoyl)dihydrolipoyllysine. 2-Methylpropanoyl-CoA + Enzyme N6-(dihydrolipoyl)lysine <=> CoA + [Dihydrolipoyllysine-residue (2-methylpropanoyl)transferase] S-(2-methylpropanoyl)dihydrolipoyllysine (R02662, EC 2.3.1.168). Catalysed by 2-oxoisovalerate dehydrogenase E2 component (dihydrolipoyl transacylase): E2E27_12900.
  Links Enzyme N6-(dihydrolipoyl)lysine + (S)-2-Methylbutanoyl-CoA and [Dihydrolipoyllysine-residue (2-methylpropanoyl)transferase] S-(2-methylbutanoyl)dihydrolipoyllysine. (S)-2-Methylbutanoyl-CoA + Enzyme N6-(dihydrolipoyl)lysine <=> CoA + [Dihydrolipoyllysine-residue (2-methylpropanoyl)transferase] S-(2-methylbutanoyl)dihydrolipoyllysine (R03174, EC 2.3.1.168). Catalysed by 2-oxoisovalerate dehydrogenase E2 component (dihydrolipoyl transacylase): E2E27_12900.
  Links Enzyme N6-(dihydrolipoyl)lysine + 3-Methylbutanoyl-CoA and [Dihydrolipoyllysine-residue (2-methylpropanoyl)transferase] S-(3-methylbutanoyl)dihydrolipoyllysine. 3-Methylbutanoyl-CoA + Enzyme N6-(dihydrolipoyl)lysine <=> CoA + [Dihydrolipoyllysine-residue (2-methylpropanoyl)transferase] S-(3-methylbutanoyl)dihydrolipoyllysine (R04097, EC 2.3.1.168). Catalysed by 2-oxoisovalerate dehydrogenase E2 component (dihydrolipoyl transacylase): E2E27_12900.
  2-Oxoglutarate + Thiamin diphosphate => 3-Carboxy-1-hydroxypropyl-ThPP. 2-Oxoglutarate + Thiamin diphosphate <=> 3-Carboxy-1-hydroxypropyl-ThPP + CO2 (R00621, EC 1.2.4.2). Catalysed by 2-oxoglutarate dehydrogenase E1 component: E2E27_09665.
  3-Carboxy-1-hydroxypropyl-ThPP + Enzyme N6-(lipoyl)lysine <=> [Dihydrolipoyllysine-residue succinyltransferase] S-succinyldihydrolipoyllysine + Thiamin diphosphate (R03316, EC 1.2.4.2). Catalysed by 2-oxoglutarate dehydrogenase E1 component: E2E27_09665.
  Links Thiamin diphosphate + 3-Methyl-2-oxobutanoic acid and 2-Methyl-1-hydroxypropyl-ThPP. 3-Methyl-2-oxobutanoic acid + Thiamin diphosphate <=> 2-Methyl-1-hydroxypropyl-ThPP + CO2 (R07599, EC 1.2.4.4). Catalysed by 2-oxoisovalerate dehydrogenase E1 component subunit alpha: E2E27_12910; 2-oxoisovalerate dehydrogenase E1 component subunit beta: E2E27_12905.
  Links 2-Methyl-1-hydroxypropyl-ThPP + Enzyme N6-(lipoyl)lysine and Thiamin diphosphate + [Dihydrolipoyllysine-residue (2-methylpropanoyl)transferase] S-(2-methylpropanoyl)dihydrolipoyllysine. 2-Methyl-1-hydroxypropyl-ThPP + Enzyme N6-(lipoyl)lysine <=> [Dihydrolipoyllysine-residue (2-methylpropanoyl)transferase] S-(2-methylpropanoyl)dihydrolipoyllysine + Thiamin diphosphate (R07600, EC 1.2.4.4). Catalysed by 2-oxoisovalerate dehydrogenase E1 component subunit alpha: E2E27_12910; 2-oxoisovalerate dehydrogenase E1 component subunit beta: E2E27_12905.
  Links Thiamin diphosphate + 4-Methyl-2-oxopentanoate and 3-Methyl-1-hydroxybutyl-ThPP. 4-Methyl-2-oxopentanoate + Thiamin diphosphate <=> 3-Methyl-1-hydroxybutyl-ThPP + CO2 (R07601, EC 1.2.4.4). Catalysed by 2-oxoisovalerate dehydrogenase E1 component subunit alpha: E2E27_12910; 2-oxoisovalerate dehydrogenase E1 component subunit beta: E2E27_12905.
  Links 3-Methyl-1-hydroxybutyl-ThPP + Enzyme N6-(lipoyl)lysine and Thiamin diphosphate + [Dihydrolipoyllysine-residue (2-methylpropanoyl)transferase] S-(3-methylbutanoyl)dihydrolipoyllysine. 3-Methyl-1-hydroxybutyl-ThPP + Enzyme N6-(lipoyl)lysine <=> [Dihydrolipoyllysine-residue (2-methylpropanoyl)transferase] S-(3-methylbutanoyl)dihydrolipoyllysine + Thiamin diphosphate (R07602, EC 1.2.4.4). Catalysed by 2-oxoisovalerate dehydrogenase E1 component subunit alpha: E2E27_12910; 2-oxoisovalerate dehydrogenase E1 component subunit beta: E2E27_12905.
  Links Thiamin diphosphate + (S)-3-Methyl-2-oxopentanoic acid and 2-Methyl-1-hydroxybutyl-ThPP. (S)-3-Methyl-2-oxopentanoic acid + Thiamin diphosphate <=> 2-Methyl-1-hydroxybutyl-ThPP + CO2 (R07603, EC 1.2.4.4). Catalysed by 2-oxoisovalerate dehydrogenase E1 component subunit alpha: E2E27_12910; 2-oxoisovalerate dehydrogenase E1 component subunit beta: E2E27_12905.
  Links 2-Methyl-1-hydroxybutyl-ThPP + Enzyme N6-(lipoyl)lysine and Thiamin diphosphate + [Dihydrolipoyllysine-residue (2-methylpropanoyl)transferase] S-(2-methylbutanoyl)dihydrolipoyllysine. 2-Methyl-1-hydroxybutyl-ThPP + Enzyme N6-(lipoyl)lysine <=> [Dihydrolipoyllysine-residue (2-methylpropanoyl)transferase] S-(2-methylbutanoyl)dihydrolipoyllysine + Thiamin diphosphate (R07604, EC 1.2.4.4). Catalysed by 2-oxoisovalerate dehydrogenase E1 component subunit alpha: E2E27_12910; 2-oxoisovalerate dehydrogenase E1 component subunit beta: E2E27_12905.
  [Dihydrolipoyllysine-residue succinyltransferase] S-glutaryldihydrolipoyllysine => Enzyme N6-(dihydrolipoyl)lysine + Glutaryl-CoA. Glutaryl-CoA + Enzyme N6-(dihydrolipoyl)lysine <=> CoA + [Dihydrolipoyllysine-residue succinyltransferase] S-glutaryldihydrolipoyllysine (R02571, EC 2.3.1.61). Catalysed by 2-oxoglutarate dehydrogenase E2 component (dihydrolipoamide succinyltransferase): odhB (E2E27_09660).
  [Dihydrolipoyllysine-residue succinyltransferase] S-succinyldihydrolipoyllysine => Succinyl-CoA + Enzyme N6-(dihydrolipoyl)lysine. Succinyl-CoA + Enzyme N6-(dihydrolipoyl)lysine <=> CoA + [Dihydrolipoyllysine-residue succinyltransferase] S-succinyldihydrolipoyllysine (R02570, EC 2.3.1.61). Catalysed by 2-oxoglutarate dehydrogenase E2 component (dihydrolipoamide succinyltransferase): odhB.

Modules complete in this genome
  Glycine cleavage system (M00621)
  Pyruvate oxidation, pyruvate => acetyl-CoA (M00307)
  Lipoic acid biosynthesis, plants and bacteria, octanoyl-ACP => dihydrolipoyl-E2/H (M00881)
